# De Novo Triacylglycerol Biosynthesis TG(22:5(4Z,7Z,10Z,13Z,16Z)/22:1(13Z)/20:5(5Z,8Z,11Z,14Z,17Z)) (PW159428)

Organism: Bos taurus
Category: Metabolic
Propagated by homology from PW026406

## Summary
A triglyceride (TG, triacylglycerol, TAG, or triacylglyceride) is an ester derived from glycerol and three fatty acids. Triglycerides are the main constituents of body fat in humans and other animals, as well as vegetable fat. They are also present in the blood to enable the bidirectional transference of adipose fat and blood glucose from the liver, and are a major component of human skin oils. (Wikipedia) De novo biosynthesis of triglycerides is also known as the phosphatidic acid pathway, and it is mainly associated with the liver and adipose tissue. All membrane-localized enzymes are coloured dark green in the image. First, dihydroxyacetone phosphate (or glycerone phosphate) from glycolysis is used by the cytosolic enzyme glycerol-3-phosphate dehydrogenase [NAD(+)] to synthesize sn-glycerol 3-phosphate. Second, the mitochondrial outer membrane enzyme glycerol-3-phosphate acyltransferase esterifies an acyl-group to the sn-1 position of sn-glycerol 3-phosphate to form 1-acyl-sn-glycerol 3-phosphate (lysophosphatidic acid or LPA). The next three steps are localized to the endoplasmic reticulum membrane. The enzyme 1-acyl-sn-glycerol-3-phosphate acyltransferase converts LPA into phosphatidic acid (1,2-diacyl-sn-glycerol 3-phosphate) by esterifying an acyl-group to the sn-2 position of the glycerol backbone. Next, magnesium-dependent phosphatidate phosphatase catalyzes the conversion of phosphatidic acid into diacylglycerol. Last, the enzyme diacylglycerol O-acyltransferase synthesizes triacylglycerol from diacylglycerol and a fatty acyl-CoA.

## Reactions among these elements
1. Dihydroxyacetone phosphate + NADH => Glycerol 3-phosphate + NAD; catalyst: Glycerol-3-phosphate dehydrogenase [NAD(+)], cytoplasmic (GPD1)
2. Osbondoyl-CoA + Glycerol 3-phosphate => Coenzyme A + LysoPA(22:5(4Z,7Z,10Z,13Z,16Z)/0:0); catalyst: Glycerol-3-phosphate acyltransferase (GNPAT)
3. LysoPA(22:5(4Z,7Z,10Z,13Z,16Z)/0:0) + Erucoyl-CoA => Coenzyme A + PA(22:5(4Z,7Z,10Z,13Z,16Z)/22:1(13Z)); catalyst: 1-Acyl-sn-glycerol-3-phosphate acyltransferase
4. PA(22:5(4Z,7Z,10Z,13Z,16Z)/22:1(13Z)) + Water => DG(22:5(4Z,7Z,10Z,13Z,16Z)/22:1(13Z)/0:0) + Phosphate; catalyst: Phosphatidate phosphatase
5. DG(22:5(4Z,7Z,10Z,13Z,16Z)/22:1(13Z)/0:0) + Eicosapentaenoyl-CoA => TG(22:5(4Z,7Z,10Z,13Z,16Z)/22:1(13Z)/20:5(5Z,8Z,11Z,14Z,17Z)) + Coenzyme A; catalyst: Diacylglycerol O-acyltransferase

## Proteins
Glycerol-3-phosphate dehydrogenase [NAD(+)], cytoplasmic (GPD1, Q5EA88)

## Metabolites
Coenzyme A; DG(22:5(4Z,7Z,10Z,13Z,16Z)/22:1(13Z)/0:0); Dihydroxyacetone phosphate; Eicosapentaenoyl-CoA; Erucoyl-CoA; Glycerol 3-phosphate; Hydrogen Ion; LysoPA(22:5(4Z,7Z,10Z,13Z,16Z)/0:0); NAD; NADH; Osbondoyl-CoA; PA(22:5(4Z,7Z,10Z,13Z,16Z)/22:1(13Z)); Phosphate; TG(22:5(4Z,7Z,10Z,13Z,16Z)/22:1(13Z)/20:5(5Z,8Z,11Z,14Z,17Z)); Water